A KEGG organism pathway
Organism: Cervus canadensis (wapiti) (Eukaryotes > Animals > Mammals > Artiodactyla) (part 1 of 15)
The steps and any description are KEGG's general ones. This genome's genes are matched to them by orthology.

[Reaction sequence 1]
1) Acetyl-[acyl-carrier protein] + Malonyl-[acyl-carrier protein] <=> Acetoacetyl-[acp]. Acetyl-[acyl-carrier protein] + Malonyl-[acyl-carrier protein] <=> Acetoacetyl-[acp] + CO2 + Acyl-carrier protein (R04355, EC 2.3.1.179, 2.3.1.85). Catalysed by fatty acid synthase, animal type: FASN (122438739); 3-oxoacyl-[acyl-carrier-protein] synthase II: OXSM (122432579).
2) Acetoacetyl-[acp] <=> (3R)-3-Hydroxybutanoyl-[acyl-carrier protein]. (3R)-3-Hydroxybutanoyl-[acyl-carrier protein] + NADP+ <=> Acetoacetyl-[acp] + NADPH + H+ (R04533, EC 2.3.1.85, 1.1.1.-). Catalysed by fatty acid synthase, animal type: FASN; carbonyl reductase 4 / 3-oxoacyl-[acyl-carrier protein] reductase beta subunit: CBR4 (122453123).
3) (3R)-3-Hydroxybutanoyl-[acyl-carrier protein] <=> But-2-enoyl-[acyl-carrier protein]. (3R)-3-Hydroxybutanoyl-[acyl-carrier protein] <=> But-2-enoyl-[acyl-carrier protein] + H2O (R04428, EC 2.3.1.85, 4.2.1.-). Catalysed by fatty acid synthase, animal type: FASN; 3-hydroxyacyl-thioester dehydratase, animal type: HTD2 (122424321), 122433808.
4) But-2-enoyl-[acyl-carrier protein] <=> Butyryl-[acp]. Butyryl-[acp] + NADP+ <=> But-2-enoyl-[acyl-carrier protein] + NADPH + H+ (R04430, EC 2.3.1.85, 1.3.1.-). Catalysed by fatty acid synthase, animal type: FASN; mitochondrial enoyl-[acyl-carrier protein] reductase / trans-2-enoyl-CoA reductase: MECR (122426078).
5) Butyryl-[acp] + Malonyl-[acyl-carrier protein] <=> 3-Oxohexanoyl-[acp]. Butyryl-[acp] + Malonyl-[acyl-carrier protein] <=> 3-Oxohexanoyl-[acp] + CO2 + Acyl-carrier protein (R04952, EC 2.3.1.179, 2.3.1.85). Catalysed by fatty acid synthase, animal type: FASN; 3-oxoacyl-[acyl-carrier-protein] synthase II: OXSM.
6) 3-Oxohexanoyl-[acp] <=> (3R)-3-Hydroxyhexanoyl-[acyl-carrier protein]. (3R)-3-Hydroxyhexanoyl-[acyl-carrier protein] + NADP+ <=> 3-Oxohexanoyl-[acp] + NADPH + H+ (R04953, EC 2.3.1.85, 1.1.1.-). Catalysed by fatty acid synthase, animal type: FASN; carbonyl reductase 4 / 3-oxoacyl-[acyl-carrier protein] reductase beta subunit: CBR4.
7) (3R)-3-Hydroxyhexanoyl-[acyl-carrier protein] <=> trans-Hex-2-enoyl-[acp]. (3R)-3-Hydroxyhexanoyl-[acyl-carrier protein] <=> trans-Hex-2-enoyl-[acp] + H2O (R04954, EC 2.3.1.85, 4.2.1.-). Catalysed by fatty acid synthase, animal type: FASN; 3-hydroxyacyl-thioester dehydratase, animal type: HTD2, 122433808.
8) trans-Hex-2-enoyl-[acp] <=> Hexanoyl-[acp]. Hexanoyl-[acp] + NADP+ <=> trans-Hex-2-enoyl-[acp] + NADPH + H+ (R04956, EC 2.3.1.85, 1.3.1.-). Catalysed by fatty acid synthase, animal type: FASN; mitochondrial enoyl-[acyl-carrier protein] reductase / trans-2-enoyl-CoA reductase: MECR.
9) Hexanoyl-[acp] + Malonyl-[acyl-carrier protein] <=> 3-Oxooctanoyl-[acp]. Hexanoyl-[acp] + Malonyl-[acyl-carrier protein] <=> 3-Oxooctanoyl-[acp] + CO2 + Acyl-carrier protein (R04957, EC 2.3.1.179, 2.3.1.85). Catalysed by fatty acid synthase, animal type: FASN; 3-oxoacyl-[acyl-carrier-protein] synthase II: OXSM.
10) 3-Oxooctanoyl-[acp] <=> (3R)-3-Hydroxyoctanoyl-[acyl-carrier protein]. (3R)-3-Hydroxyoctanoyl-[acyl-carrier protein] + NADP+ <=> 3-Oxooctanoyl-[acp] + NADPH + H+ (R04536, EC 2.3.1.85, 1.1.1.-). Catalysed by fatty acid synthase, animal type: FASN; carbonyl reductase 4 / 3-oxoacyl-[acyl-carrier protein] reductase beta subunit: CBR4.
11) (3R)-3-Hydroxyoctanoyl-[acyl-carrier protein] <=> trans-Oct-2-enoyl-[acp]. (3R)-3-Hydroxyoctanoyl-[acyl-carrier protein] <=> trans-Oct-2-enoyl-[acp] + H2O (R04537, EC 2.3.1.85, 4.2.1.-). Catalysed by fatty acid synthase, animal type: FASN; 3-hydroxyacyl-thioester dehydratase, animal type: HTD2, 122433808.
12) trans-Oct-2-enoyl-[acp] <=> Octanoyl-[acp]. Octanoyl-[acp] + NADP+ <=> trans-Oct-2-enoyl-[acp] + NADPH + H+ (R04959, EC 2.3.1.85, 1.3.1.-). Catalysed by fatty acid synthase, animal type: FASN; mitochondrial enoyl-[acyl-carrier protein] reductase / trans-2-enoyl-CoA reductase: MECR.
13) Octanoyl-[acp] + Malonyl-[acyl-carrier protein] <=> 3-Oxodecanoyl-[acp]. Octanoyl-[acp] + Malonyl-[acyl-carrier protein] <=> 3-Oxodecanoyl-[acp] + CO2 + Acyl-carrier protein (R04960, EC 2.3.1.179, 2.3.1.85). Catalysed by fatty acid synthase, animal type: FASN; 3-oxoacyl-[acyl-carrier-protein] synthase II: OXSM.
14) 3-Oxodecanoyl-[acp] <=> (3R)-3-Hydroxydecanoyl-[acyl-carrier protein]. (3R)-3-Hydroxydecanoyl-[acyl-carrier protein] + NADP+ <=> 3-Oxodecanoyl-[acp] + NADPH (R04534, EC 2.3.1.85, 1.1.1.-). Catalysed by fatty acid synthase, animal type: FASN; carbonyl reductase 4 / 3-oxoacyl-[acyl-carrier protein] reductase beta subunit: CBR4.
15) (3R)-3-Hydroxydecanoyl-[acyl-carrier protein] <=> trans-Dec-2-enoyl-[acp]. (3R)-3-Hydroxydecanoyl-[acyl-carrier protein] <=> trans-Dec-2-enoyl-[acp] + H2O (R04535, EC 2.3.1.85, 4.2.1.-). Catalysed by fatty acid synthase, animal type: FASN; 3-hydroxyacyl-thioester dehydratase, animal type: HTD2, 122433808.
16) trans-Dec-2-enoyl-[acp] <=> Decanoyl-[acp]. Decanoyl-[acp] + NADP+ <=> trans-Dec-2-enoyl-[acp] + NADPH + H+ (R04962, EC 2.3.1.85, 1.3.1.-). Catalysed by fatty acid synthase, animal type: FASN; mitochondrial enoyl-[acyl-carrier protein] reductase / trans-2-enoyl-CoA reductase: MECR.
17) Decanoyl-[acp] + Malonyl-[acyl-carrier protein] <=> 3-Oxododecanoyl-[acp]. Decanoyl-[acp] + Malonyl-[acyl-carrier protein] <=> 3-Oxododecanoyl-[acp] + CO2 + Acyl-carrier protein (R04963, EC 2.3.1.179, 2.3.1.85). Catalysed by fatty acid synthase, animal type: FASN; 3-oxoacyl-[acyl-carrier-protein] synthase II: OXSM.
18) 3-Oxododecanoyl-[acp] <=> (3R)-3-Hydroxydodecanoyl-[acyl-carrier protein]. (3R)-3-Hydroxydodecanoyl-[acyl-carrier protein] + NADP+ <=> 3-Oxododecanoyl-[acp] + NADPH + H+ (R04964, EC 2.3.1.85, 1.1.1.-). Catalysed by fatty acid synthase, animal type: FASN; carbonyl reductase 4 / 3-oxoacyl-[acyl-carrier protein] reductase beta subunit: CBR4.
19) (3R)-3-Hydroxydodecanoyl-[acyl-carrier protein] <=> trans-Dodec-2-enoyl-[acp]. (3R)-3-Hydroxydodecanoyl-[acyl-carrier protein] <=> trans-Dodec-2-enoyl-[acp] + H2O (R04965, EC 2.3.1.85, 4.2.1.-). Catalysed by fatty acid synthase, animal type: FASN; 3-hydroxyacyl-thioester dehydratase, animal type: HTD2, 122433808.
20) trans-Dodec-2-enoyl-[acp] <=> Dodecanoyl-[acyl-carrier protein]. Dodecanoyl-[acyl-carrier protein] + NADP+ <=> trans-Dodec-2-enoyl-[acp] + NADPH + H+ (R04725, EC 2.3.1.85, 1.3.1.-). Catalysed by fatty acid synthase, animal type: FASN; mitochondrial enoyl-[acyl-carrier protein] reductase / trans-2-enoyl-CoA reductase: MECR.
21) Dodecanoyl-[acyl-carrier protein] + Malonyl-[acyl-carrier protein] <=> 3-Oxotetradecanoyl-[acp]. Dodecanoyl-[acyl-carrier protein] + Malonyl-[acyl-carrier protein] <=> 3-Oxotetradecanoyl-[acp] + CO2 + Acyl-carrier protein (R04726, EC 2.3.1.179, 2.3.1.85). Catalysed by fatty acid synthase, animal type: FASN; 3-oxoacyl-[acyl-carrier-protein] synthase II: OXSM.
22) 3-Oxotetradecanoyl-[acp] <=> (3R)-3-Hydroxytetradecanoyl-[acyl-carrier protein]. (3R)-3-Hydroxytetradecanoyl-[acyl-carrier protein] + NADP+ <=> 3-Oxotetradecanoyl-[acp] + NADPH + H+ (R04566, EC 2.3.1.85, 1.1.1.-). Catalysed by fatty acid synthase, animal type: FASN; carbonyl reductase 4 / 3-oxoacyl-[acyl-carrier protein] reductase beta subunit: CBR4.
23) (3R)-3-Hydroxytetradecanoyl-[acyl-carrier protein] <=> trans-Tetradec-2-enoyl-[acp]. (3R)-3-Hydroxytetradecanoyl-[acyl-carrier protein] <=> trans-Tetradec-2-enoyl-[acp] + H2O (R04568, EC 2.3.1.85, 4.2.1.-). Catalysed by fatty acid synthase, animal type: FASN; 3-hydroxyacyl-thioester dehydratase, animal type: HTD2, 122433808.
24) trans-Tetradec-2-enoyl-[acp] <=> Tetradecanoyl-[acp]. Tetradecanoyl-[acp] + NADP+ <=> trans-Tetradec-2-enoyl-[acp] + NADPH + H+ (R04967, EC 2.3.1.85, 1.3.1.-). Catalysed by fatty acid synthase, animal type: FASN; mitochondrial enoyl-[acyl-carrier protein] reductase / trans-2-enoyl-CoA reductase: MECR.
25) Tetradecanoyl-[acp] + Malonyl-[acyl-carrier protein] <=> 3-Oxohexadecanoyl-[acp]. Tetradecanoyl-[acp] + Malonyl-[acyl-carrier protein] <=> 3-Oxohexadecanoyl-[acp] + CO2 + Acyl-carrier protein (R04968, EC 2.3.1.179, 2.3.1.85). Catalysed by fatty acid synthase, animal type: FASN; 3-oxoacyl-[acyl-carrier-protein] synthase II: OXSM.
26) 3-Oxohexadecanoyl-[acp] <=> (3R)-3-Hydroxypalmitoyl-[acyl-carrier protein]. (3R)-3-Hydroxypalmitoyl-[acyl-carrier protein] + NADP+ <=> 3-Oxohexadecanoyl-[acp] + NADPH + H+ (R04543, EC 2.3.1.85, 1.1.1.-). Catalysed by fatty acid synthase, animal type: FASN; carbonyl reductase 4 / 3-oxoacyl-[acyl-carrier protein] reductase beta subunit: CBR4.
27) (3R)-3-Hydroxypalmitoyl-[acyl-carrier protein] <=> trans-Hexadec-2-enoyl-[acp]. (3R)-3-Hydroxypalmitoyl-[acyl-carrier protein] <=> trans-Hexadec-2-enoyl-[acp] + H2O (R04544, EC 2.3.1.85, 4.2.1.-). Catalysed by fatty acid synthase, animal type: FASN; 3-hydroxyacyl-thioester dehydratase, animal type: HTD2, 122433808.
28) trans-Hexadec-2-enoyl-[acp] <=> Hexadecanoyl-[acp]. Hexadecanoyl-[acp] + NADP+ <=> trans-Hexadec-2-enoyl-[acp] + NADPH + H+ (R04970, EC 2.3.1.85, 1.3.1.-). Catalysed by fatty acid synthase, animal type: FASN; mitochondrial enoyl-[acyl-carrier protein] reductase / trans-2-enoyl-CoA reductase: MECR.

[Reaction sequence 2]
1) Palmitoyl-CoA <=> trans-Hexadec-2-enoyl-CoA. Palmitoyl-CoA + FAD <=> trans-Hexadec-2-enoyl-CoA + FADH2 (R01279, EC 1.3.3.6, 1.3.8.7, 1.3.8.8, 1.3.8.9). Catalysed by acyl-CoA oxidase: ACOX3 (122428505), ACOX1 (122436953), 122451520; acyl-CoA dehydrogenase: ACADM (122436808); long-chain-acyl-CoA dehydrogenase: ACADL (122426438); very long chain acyl-CoA dehydrogenase: ACADVL (122446217).
2) trans-Hexadec-2-enoyl-CoA <=> (S)-3-Hydroxyhexadecanoyl-CoA. (S)-3-Hydroxyhexadecanoyl-CoA <=> trans-Hexadec-2-enoyl-CoA + H2O (R04738, EC 4.2.1.17). Catalysed by enoyl-CoA hydratase: ECHS1 (122446154); enoyl-CoA hydratase / 3-hydroxyacyl-CoA dehydrogenase / 3,2-trans-enoyl-CoA isomerase: EHHADH (122444841); enoyl-CoA hydratase / long-chain 3-hydroxyacyl-CoA dehydrogenase: HADHA (122441976).
3) (S)-3-Hydroxyhexadecanoyl-CoA <=> 3-Oxopalmitoyl-CoA. (S)-3-Hydroxyhexadecanoyl-CoA + NAD+ <=> 3-Oxopalmitoyl-CoA + NADH + H+ (R04737, EC 1.1.1.211, 1.1.1.35). Catalysed by 3-hydroxyacyl-CoA dehydrogenase: HADH (122422156); enoyl-CoA hydratase / 3-hydroxyacyl-CoA dehydrogenase / 3,2-trans-enoyl-CoA isomerase: EHHADH; enoyl-CoA hydratase / long-chain 3-hydroxyacyl-CoA dehydrogenase: HADHA.
4) 3-Oxopalmitoyl-CoA <=> Tetradecanoyl-CoA + Acetyl-CoA. Tetradecanoyl-CoA + Acetyl-CoA <=> CoA + 3-Oxopalmitoyl-CoA (R03991, EC 2.3.1.16). Catalysed by acetyl-CoA acyltransferase 2: ACAA2 (122425461); acetyl-CoA acyltransferase: HADHB (122441977); acetyl-CoA acyltransferase 1: ACAA1 (122424473).
5) Tetradecanoyl-CoA <=> trans-Tetradec-2-enoyl-CoA. Tetradecanoyl-CoA + FAD <=> trans-Tetradec-2-enoyl-CoA + FADH2 (R03990, EC 1.3.3.6, 1.3.8.7, 1.3.8.8, 1.3.8.9). Catalysed by acyl-CoA oxidase: ACOX3, ACOX1, 122451520; acyl-CoA dehydrogenase: ACADM; long-chain-acyl-CoA dehydrogenase: ACADL; very long chain acyl-CoA dehydrogenase: ACADVL.
6) trans-Tetradec-2-enoyl-CoA <=> (S)-3-Hydroxytetradecanoyl-CoA. (S)-3-Hydroxytetradecanoyl-CoA <=> trans-Tetradec-2-enoyl-CoA + H2O (R04740, EC 4.2.1.17). Catalysed by enoyl-CoA hydratase: ECHS1; enoyl-CoA hydratase / 3-hydroxyacyl-CoA dehydrogenase / 3,2-trans-enoyl-CoA isomerase: EHHADH; enoyl-CoA hydratase / long-chain 3-hydroxyacyl-CoA dehydrogenase: HADHA.
7) (S)-3-Hydroxytetradecanoyl-CoA <=> 3-Oxotetradecanoyl-CoA. (S)-3-Hydroxytetradecanoyl-CoA + NAD+ <=> 3-Oxotetradecanoyl-CoA + NADH (R04739, EC 1.1.1.211, 1.1.1.35). Catalysed by 3-hydroxyacyl-CoA dehydrogenase: HADH; enoyl-CoA hydratase / 3-hydroxyacyl-CoA dehydrogenase / 3,2-trans-enoyl-CoA isomerase: EHHADH; enoyl-CoA hydratase / long-chain 3-hydroxyacyl-CoA dehydrogenase: HADHA.
8) 3-Oxotetradecanoyl-CoA <=> Lauroyl-CoA + Acetyl-CoA. Lauroyl-CoA + Acetyl-CoA <=> CoA + 3-Oxotetradecanoyl-CoA (R03858, EC 2.3.1.16). Catalysed by acetyl-CoA acyltransferase 2: ACAA2; acetyl-CoA acyltransferase: HADHB; acetyl-CoA acyltransferase 1: ACAA1.
9) Lauroyl-CoA <=> 2-trans-Dodecenoyl-CoA. Lauroyl-CoA + FAD <=> 2-trans-Dodecenoyl-CoA + FADH2 (R03857, EC 1.3.3.6, 1.3.8.7, 1.3.8.8). Catalysed by acyl-CoA oxidase: ACOX3, ACOX1, 122451520; acyl-CoA dehydrogenase: ACADM; long-chain-acyl-CoA dehydrogenase: ACADL.
10) 2-trans-Dodecenoyl-CoA <=> (S)-3-Hydroxydodecanoyl-CoA. (S)-3-Hydroxydodecanoyl-CoA <=> 2-trans-Dodecenoyl-CoA + H2O (R04170, EC 4.2.1.17). Catalysed by enoyl-CoA hydratase: ECHS1; enoyl-CoA hydratase / 3-hydroxyacyl-CoA dehydrogenase / 3,2-trans-enoyl-CoA isomerase: EHHADH; enoyl-CoA hydratase / long-chain 3-hydroxyacyl-CoA dehydrogenase: HADHA.
11) (S)-3-Hydroxydodecanoyl-CoA <=> 3-Oxododecanoyl-CoA. (S)-3-Hydroxydodecanoyl-CoA + NAD+ <=> 3-Oxododecanoyl-CoA + NADH + H+ (R04741, EC 1.1.1.211, 1.1.1.35). Catalysed by 3-hydroxyacyl-CoA dehydrogenase: HADH; enoyl-CoA hydratase / 3-hydroxyacyl-CoA dehydrogenase / 3,2-trans-enoyl-CoA isomerase: EHHADH; enoyl-CoA hydratase / long-chain 3-hydroxyacyl-CoA dehydrogenase: HADHA.
12) 3-Oxododecanoyl-CoA <=> Decanoyl-CoA + Acetyl-CoA. Decanoyl-CoA + Acetyl-CoA <=> CoA + 3-Oxododecanoyl-CoA (R04742, EC 2.3.1.16). Catalysed by acetyl-CoA acyltransferase 2: ACAA2; acetyl-CoA acyltransferase: HADHB; acetyl-CoA acyltransferase 1: ACAA1.
13) Decanoyl-CoA <=> trans-Dec-2-enoyl-CoA. Decanoyl-CoA + FAD <=> trans-Dec-2-enoyl-CoA + FADH2 (R04754, EC 1.3.3.6, 1.3.8.7, 1.3.8.8). Catalysed by acyl-CoA oxidase: ACOX3, ACOX1, 122451520; acyl-CoA dehydrogenase: ACADM; long-chain-acyl-CoA dehydrogenase: ACADL.
14) trans-Dec-2-enoyl-CoA <=> (S)-Hydroxydecanoyl-CoA. (S)-Hydroxydecanoyl-CoA <=> trans-Dec-2-enoyl-CoA + H2O (R04744, EC 4.2.1.17). Catalysed by enoyl-CoA hydratase: ECHS1; enoyl-CoA hydratase / 3-hydroxyacyl-CoA dehydrogenase / 3,2-trans-enoyl-CoA isomerase: EHHADH; enoyl-CoA hydratase / long-chain 3-hydroxyacyl-CoA dehydrogenase: HADHA.
15) (S)-Hydroxydecanoyl-CoA <=> 3-Oxodecanoyl-CoA. (S)-Hydroxydecanoyl-CoA + NAD+ <=> 3-Oxodecanoyl-CoA + NADH + H+ (R04743, EC 1.1.1.211, 1.1.1.35). Catalysed by 3-hydroxyacyl-CoA dehydrogenase: HADH; enoyl-CoA hydratase / 3-hydroxyacyl-CoA dehydrogenase / 3,2-trans-enoyl-CoA isomerase: EHHADH; enoyl-CoA hydratase / long-chain 3-hydroxyacyl-CoA dehydrogenase: HADHA.
16) 3-Oxodecanoyl-CoA <=> Octanoyl-CoA + Acetyl-CoA. Octanoyl-CoA + Acetyl-CoA <=> CoA + 3-Oxodecanoyl-CoA (R03778, EC 2.3.1.16). Catalysed by acetyl-CoA acyltransferase 2: ACAA2; acetyl-CoA acyltransferase: HADHB; acetyl-CoA acyltransferase 1: ACAA1.
17) Octanoyl-CoA <=> trans-Oct-2-enoyl-CoA. Octanoyl-CoA + FAD <=> trans-Oct-2-enoyl-CoA + FADH2 (R03777, EC 1.3.3.6, 1.3.8.7, 1.3.8.8). Catalysed by acyl-CoA oxidase: ACOX3, ACOX1, 122451520; acyl-CoA dehydrogenase: ACADM; long-chain-acyl-CoA dehydrogenase: ACADL.
18) trans-Oct-2-enoyl-CoA <=> (S)-3-Hydroxyoctanoyl-CoA. (S)-3-Hydroxyoctanoyl-CoA <=> trans-Oct-2-enoyl-CoA + H2O (R04746, EC 4.2.1.17). Catalysed by enoyl-CoA hydratase: ECHS1; enoyl-CoA hydratase / 3-hydroxyacyl-CoA dehydrogenase / 3,2-trans-enoyl-CoA isomerase: EHHADH; enoyl-CoA hydratase / long-chain 3-hydroxyacyl-CoA dehydrogenase: HADHA.
19) (S)-3-Hydroxyoctanoyl-CoA <=> 3-Oxooctanoyl-CoA. (S)-3-Hydroxyoctanoyl-CoA + NAD+ <=> 3-Oxooctanoyl-CoA + NADH + H+ (R04745, EC 1.1.1.211, 1.1.1.35). Catalysed by 3-hydroxyacyl-CoA dehydrogenase: HADH; enoyl-CoA hydratase / 3-hydroxyacyl-CoA dehydrogenase / 3,2-trans-enoyl-CoA isomerase: EHHADH; enoyl-CoA hydratase / long-chain 3-hydroxyacyl-CoA dehydrogenase: HADHA.
20) 3-Oxooctanoyl-CoA <=> Hexanoyl-CoA + Acetyl-CoA. Hexanoyl-CoA + Acetyl-CoA <=> CoA + 3-Oxooctanoyl-CoA (R04747, EC 2.3.1.16). Catalysed by acetyl-CoA acyltransferase 2: ACAA2; acetyl-CoA acyltransferase: HADHB; acetyl-CoA acyltransferase 1: ACAA1.
21) Hexanoyl-CoA <=> trans-Hex-2-enoyl-CoA. Hexanoyl-CoA + FAD <=> trans-Hex-2-enoyl-CoA + FADH2 (R04751, EC 1.3.3.6, 1.3.8.1, 1.3.8.5, 1.3.8.7, 1.3.8.8). Catalysed by acyl-CoA oxidase: ACOX3, ACOX1, 122451520; butyryl-CoA dehydrogenase: ACADS (122422422); acyl-CoA dehydrogenase: ACADM; long-chain-acyl-CoA dehydrogenase: ACADL; short-chain 2-methylacyl-CoA dehydrogenase: ACADSB (122445842).
22) trans-Hex-2-enoyl-CoA <=> (S)-Hydroxyhexanoyl-CoA. (S)-Hydroxyhexanoyl-CoA <=> trans-Hex-2-enoyl-CoA + H2O (R04749, EC 4.2.1.17). Catalysed by enoyl-CoA hydratase: ECHS1; enoyl-CoA hydratase / 3-hydroxyacyl-CoA dehydrogenase / 3,2-trans-enoyl-CoA isomerase: EHHADH; enoyl-CoA hydratase / long-chain 3-hydroxyacyl-CoA dehydrogenase: HADHA.
23) (S)-Hydroxyhexanoyl-CoA <=> 3-Oxohexanoyl-CoA. (S)-Hydroxyhexanoyl-CoA + NAD+ <=> 3-Oxohexanoyl-CoA + NADH + H+ (R04748, EC 1.1.1.211, 1.1.1.35). Catalysed by 3-hydroxyacyl-CoA dehydrogenase: HADH; enoyl-CoA hydratase / 3-hydroxyacyl-CoA dehydrogenase / 3,2-trans-enoyl-CoA isomerase: EHHADH; enoyl-CoA hydratase / long-chain 3-hydroxyacyl-CoA dehydrogenase: HADHA.
24) 3-Oxohexanoyl-CoA <=> Butanoyl-CoA + Acetyl-CoA. Acetyl-CoA + Butanoyl-CoA <=> CoA + 3-Oxohexanoyl-CoA (R01177, EC 2.3.1.16, 2.3.1.9). Catalysed by acetyl-CoA C-acetyltransferase: ACAT2 (122433847), ACAT1 (122449485); acetyl-CoA acyltransferase 2: ACAA2; acetyl-CoA acyltransferase: HADHB; acetyl-CoA acyltransferase 1: ACAA1.
25) Butanoyl-CoA <=> Crotonoyl-CoA. Butanoyl-CoA + FAD <=> FADH2 + Crotonoyl-CoA (R01175, EC 1.3.3.6, 1.3.8.1, 1.3.8.7). Catalysed by acyl-CoA oxidase: ACOX3, ACOX1, 122451520; butyryl-CoA dehydrogenase: ACADS; acyl-CoA dehydrogenase: ACADM; short-chain 2-methylacyl-CoA dehydrogenase: ACADSB.
26) Crotonoyl-CoA <=> (S)-3-Hydroxybutanoyl-CoA. (S)-3-Hydroxybutanoyl-CoA <=> Crotonoyl-CoA + H2O (R03026, EC 4.2.1.17). Catalysed by enoyl-CoA hydratase: ECHS1; enoyl-CoA hydratase / 3-hydroxyacyl-CoA dehydrogenase / 3,2-trans-enoyl-CoA isomerase: EHHADH; enoyl-CoA hydratase / long-chain 3-hydroxyacyl-CoA dehydrogenase: HADHA.
27) (S)-3-Hydroxybutanoyl-CoA <=> Acetoacetyl-CoA. (S)-3-Hydroxybutanoyl-CoA + NAD+ <=> Acetoacetyl-CoA + NADH + H+ (R01975, EC 1.1.1.35). Catalysed by 3-hydroxyacyl-CoA dehydrogenase: HADH; enoyl-CoA hydratase / 3-hydroxyacyl-CoA dehydrogenase / 3,2-trans-enoyl-CoA isomerase: EHHADH.
28) Acetoacetyl-CoA <=> Acetyl-CoA. 2 Acetyl-CoA <=> CoA + Acetoacetyl-CoA (R00238, EC 2.3.1.16, 2.3.1.9). Catalysed by acetyl-CoA C-acetyltransferase: ACAT2, ACAT1; acetyl-CoA acyltransferase 2: ACAA2; acetyl-CoA acyltransferase: HADHB; acetyl-CoA acyltransferase 1: ACAA1.

[Reaction sequence 3]
1) Acyl-CoA + Acetyl-CoA => 3-Oxoacyl-CoA. Acyl-CoA + Acetyl-CoA <=> CoA + 3-Oxoacyl-CoA (R00391, EC 2.3.1.16). Catalysed by acetyl-CoA acyltransferase 2: ACAA2; acetyl-CoA acyltransferase: HADHB.
2) 3-Oxoacyl-CoA => (3S)-3-Hydroxyacyl-CoA. (3S)-3-Hydroxyacyl-CoA + NAD+ <=> 3-Oxoacyl-CoA + NADH + H+ (R01778, EC 1.1.1.211, 1.1.1.35). Catalysed by 3-hydroxyacyl-CoA dehydrogenase: HADH; enoyl-CoA hydratase / long-chain 3-hydroxyacyl-CoA dehydrogenase: HADHA.
3) (3S)-3-Hydroxyacyl-CoA => trans-2,3-Dehydroacyl-CoA. (3S)-3-Hydroxyacyl-CoA <=> trans-2,3-Dehydroacyl-CoA + H2O (R02685, EC 4.2.1.17). Catalysed by enoyl-CoA hydratase: ECHS1; enoyl-CoA hydratase / long-chain 3-hydroxyacyl-CoA dehydrogenase: HADHA.
4) trans-2,3-Dehydroacyl-CoA => Acyl-CoA. Acyl-CoA + NADP+ <=> trans-2,3-Dehydroacyl-CoA + NADPH + H+ (R07162, EC 1.3.1.38). Catalysed by mitochondrial enoyl-[acyl-carrier protein] reductase / trans-2-enoyl-CoA reductase: MECR.
5) From the substrate of step 1: Butanoyl-CoA + Acetyl-CoA <=> 3-Oxohexanoyl-CoA. Reaction R01177 (ACAT2, ACAT1, ACAA2, HADHB, ACAA1), as in step 24 of reaction sequence 2.
6) 3-Oxohexanoyl-CoA <=> (S)-Hydroxyhexanoyl-CoA. Reaction R04748 (HADH, EHHADH, HADHA), as in step 23 of reaction sequence 2.
7) (S)-Hydroxyhexanoyl-CoA <=> trans-Hex-2-enoyl-CoA. Reaction R04749 (ECHS1, EHHADH, HADHA), as in step 22 of reaction sequence 2.
8) trans-Hex-2-enoyl-CoA <=> Hexanoyl-CoA. trans-Hex-2-enoyl-CoA + NADPH + H+ <=> Hexanoyl-CoA + NADP+ (R06985, EC 1.3.1.38). Catalysed by mitochondrial enoyl-[acyl-carrier protein] reductase / trans-2-enoyl-CoA reductase: MECR.
9) Hexanoyl-CoA + Acetyl-CoA <=> 3-Oxooctanoyl-CoA. Reaction R04747 (ACAA2, HADHB, ACAA1), as in step 20 of reaction sequence 2.
10) 3-Oxooctanoyl-CoA <=> (S)-3-Hydroxyoctanoyl-CoA. Reaction R04745 (HADH, EHHADH, HADHA), as in step 19 of reaction sequence 2.
11) (S)-3-Hydroxyoctanoyl-CoA <=> trans-Oct-2-enoyl-CoA. Reaction R04746 (ECHS1, EHHADH, HADHA), as in step 18 of reaction sequence 2.
12) trans-Oct-2-enoyl-CoA <=> Octanoyl-CoA. Octanoyl-CoA + NADP+ <=> trans-Oct-2-enoyl-CoA + NADPH + H+ (R03776, EC 1.3.1.38). Catalysed by mitochondrial enoyl-[acyl-carrier protein] reductase / trans-2-enoyl-CoA reductase: MECR.
13) Octanoyl-CoA + Acetyl-CoA <=> 3-Oxodecanoyl-CoA. Reaction R03778 (ACAA2, HADHB, ACAA1), as in step 16 of reaction sequence 2.
14) 3-Oxodecanoyl-CoA <=> (S)-Hydroxydecanoyl-CoA. Reaction R04743 (HADH, EHHADH, HADHA), as in step 15 of reaction sequence 2.
15) (S)-Hydroxydecanoyl-CoA <=> trans-Dec-2-enoyl-CoA. Reaction R04744 (ECHS1, EHHADH, HADHA), as in step 14 of reaction sequence 2.
16) trans-Dec-2-enoyl-CoA <=> Decanoyl-CoA. Decanoyl-CoA + NADP+ <=> trans-Dec-2-enoyl-CoA + NADPH + H+ (R04753, EC 1.3.1.38). Catalysed by mitochondrial enoyl-[acyl-carrier protein] reductase / trans-2-enoyl-CoA reductase: MECR.
17) Decanoyl-CoA + Acetyl-CoA <=> 3-Oxododecanoyl-CoA. Reaction R04742 (ACAA2, HADHB, ACAA1), as in step 12 of reaction sequence 2.
18) 3-Oxododecanoyl-CoA <=> (S)-3-Hydroxydodecanoyl-CoA. Reaction R04741 (HADH, EHHADH, HADHA), as in step 11 of reaction sequence 2.
19) (S)-3-Hydroxydodecanoyl-CoA <=> 2-trans-Dodecenoyl-CoA. Reaction R04170 (ECHS1, EHHADH, HADHA), as in step 10 of reaction sequence 2.
20) 2-trans-Dodecenoyl-CoA <=> Lauroyl-CoA. Lauroyl-CoA + NADP+ <=> 2-trans-Dodecenoyl-CoA + NADPH + H+ (R03856, EC 1.3.1.38). Catalysed by mitochondrial enoyl-[acyl-carrier protein] reductase / trans-2-enoyl-CoA reductase: MECR.
21) Lauroyl-CoA + Acetyl-CoA <=> 3-Oxotetradecanoyl-CoA. Reaction R03858 (ACAA2, HADHB, ACAA1), as in step 8 of reaction sequence 2.
22) 3-Oxotetradecanoyl-CoA <=> (S)-3-Hydroxytetradecanoyl-CoA. Reaction R04739 (HADH, EHHADH, HADHA), as in step 7 of reaction sequence 2.
23) (S)-3-Hydroxytetradecanoyl-CoA <=> trans-Tetradec-2-enoyl-CoA. Reaction R04740 (ECHS1, EHHADH, HADHA), as in step 6 of reaction sequence 2.
24) trans-Tetradec-2-enoyl-CoA <=> Tetradecanoyl-CoA. Tetradecanoyl-CoA + NADP+ <=> trans-Tetradec-2-enoyl-CoA + NADPH + H+ (R03989, EC 1.3.1.38). Catalysed by mitochondrial enoyl-[acyl-carrier protein] reductase / trans-2-enoyl-CoA reductase: MECR.
25) Tetradecanoyl-CoA + Acetyl-CoA <=> 3-Oxopalmitoyl-CoA. Reaction R03991 (ACAA2, HADHB, ACAA1), as in step 4 of reaction sequence 2.
26) 3-Oxopalmitoyl-CoA <=> (S)-3-Hydroxyhexadecanoyl-CoA. Reaction R04737 (HADH, EHHADH, HADHA), as in step 3 of reaction sequence 2.
27) (S)-3-Hydroxyhexadecanoyl-CoA <=> trans-Hexadec-2-enoyl-CoA. Reaction R04738 (ECHS1, EHHADH, HADHA), as in step 2 of reaction sequence 2.
28) trans-Hexadec-2-enoyl-CoA <=> Palmitoyl-CoA. Palmitoyl-CoA + NADP+ <=> trans-Hexadec-2-enoyl-CoA + NADPH + H+ (R01278, EC 1.3.1.38). Catalysed by mitochondrial enoyl-[acyl-carrier protein] reductase / trans-2-enoyl-CoA reductase: MECR.

[Reaction sequence 4]
1) trans,trans-Farnesyl diphosphate <=> Presqualene diphosphate. 2 trans,trans-Farnesyl diphosphate <=> Diphosphate + Presqualene diphosphate (R00702, EC 2.5.1.21). Catalysed by farnesyl-diphosphate farnesyltransferase: FDFT1 (122452913).
2) Presqualene diphosphate <=> Squalene. Presqualene diphosphate + NADPH + H+ <=> Diphosphate + Squalene + NADP+ (R02872, EC 2.5.1.21). Catalysed by farnesyl-diphosphate farnesyltransferase: FDFT1.
3) Squalene <=> (S)-2,3-Epoxysqualene. Squalene + Oxygen + [Reduced NADPH---hemoprotein reductase] <=> (S)-2,3-Epoxysqualene + [Oxidized NADPH---hemoprotein reductase] + H2O (R02874, EC 1.14.14.17). Catalysed by squalene monooxygenase: SQLE (122450914).
4) (S)-2,3-Epoxysqualene <=> Lanosterol (R03199, EC 5.4.99.7). Catalysed by lanosterol synthase: LSS (122445445).
5) Lanosterol <=> 4,4-Dimethyl-5alpha-cholesta-8,14,24-trien-3beta-ol. Lanosterol + 3 [Reduced NADPH---hemoprotein reductase] + 3 Oxygen <=> 4,4-Dimethyl-5alpha-cholesta-8,14,24-trien-3beta-ol + Formate + 3 [Oxidized NADPH---hemoprotein reductase] + 4 H2O (R05640, EC 1.14.14.154). Catalysed by sterol 14alpha-demethylase: 122438080.
6) 4,4-Dimethyl-5alpha-cholesta-8,14,24-trien-3beta-ol <=> 14-Demethyllanosterol. 14-Demethyllanosterol + NADP+ <=> 4,4-Dimethyl-5alpha-cholesta-8,14,24-trien-3beta-ol + NADPH + H+ (R05639, EC 1.3.1.70). Catalysed by Delta14-sterol reductase: TM7SF2 (122430613); Delta14-sterol reductase (lamin-B receptor): LBR (122452149).
7) 14-Demethyllanosterol <=> 4alpha-Methylzymosterol-4-carboxylate. 14-Demethyllanosterol + 6 Ferrocytochrome b5 + 3 Oxygen + 6 H+ <=> 4alpha-Methylzymosterol-4-carboxylate + 6 Ferricytochrome b5 + 4 H2O (R07509, EC 1.14.18.9). Catalysed by methylsterol monooxygenase: MSMO1 (122451219).
8) 4alpha-Methylzymosterol-4-carboxylate <=> 3-Keto-4-methylzymosterol. 4alpha-Methylzymosterol-4-carboxylate + NADP+ <=> 3-Keto-4-methylzymosterol + NADPH + H+ + CO2 (R07494, EC 1.1.1.170). Catalysed by sterol-4alpha-carboxylate 3-dehydrogenase (decarboxylating): NSDHL (122435188).
9) 3-Keto-4-methylzymosterol <=> 4alpha-Methylzymosterol. 3-Keto-4-methylzymosterol + NADPH + H+ <=> 4alpha-Methylzymosterol + NADP+ (R07495, EC 1.1.1.270). Catalysed by 17beta-estradiol 17-dehydrogenase / 3beta-hydroxysteroid 3-dehydrogenase: HSD17B7 (122429981), 122432561.
10) 4alpha-Methylzymosterol <=> 4alpha-Carboxy-5alpha-cholesta-8,24-dien-3beta-ol. 4alpha-Methylzymosterol + 6 Ferrocytochrome b5 + 3 Oxygen + 6 H+ <=> 4alpha-Carboxy-5alpha-cholesta-8,24-dien-3beta-ol + 6 Ferricytochrome b5 + 4 H2O (R12403, EC 1.14.18.9). Catalysed by methylsterol monooxygenase: MSMO1.
11) 4alpha-Carboxy-5alpha-cholesta-8,24-dien-3beta-ol <=> Zymosterone. 4alpha-Carboxy-5alpha-cholesta-8,24-dien-3beta-ol + NADP+ <=> Zymosterone + NADPH + H+ + CO2 (R12404, EC 1.1.1.170). Catalysed by sterol-4alpha-carboxylate 3-dehydrogenase (decarboxylating): NSDHL.
12) Zymosterone <=> Zymosterol. Zymosterone + NADPH + H+ <=> Zymosterol + NADP+ (R12405, EC 1.1.1.270). Catalysed by 17beta-estradiol 17-dehydrogenase / 3beta-hydroxysteroid 3-dehydrogenase: HSD17B7, 122432561.
13) Zymosterol <=> 5alpha-Cholest-8-en-3beta-ol. Zymosterol + NADPH + H+ <=> 5alpha-Cholest-8-en-3beta-ol + NADP+ (R07498, EC 1.3.1.72). Catalysed by Delta24-sterol reductase: DHCR24 (122436926).
14) 5alpha-Cholest-8-en-3beta-ol <=> Lathosterol. Lathosterol <=> 5alpha-Cholest-8-en-3beta-ol (R03353, EC 5.3.3.5). Catalysed by cholestenol Delta-isomerase: EBP (122434507).
15) Lathosterol <=> 7-Dehydrocholesterol. Lathosterol + 2 Ferrocytochrome b5 + Oxygen + 2 H+ <=> 7-Dehydrocholesterol + 2 Ferricytochrome b5 + 2 H2O (R07215, EC 1.14.19.20). Catalysed by Delta7-sterol 5-desaturase: SC5D (122449770).
16) 7-Dehydrocholesterol <=> Cholesterol. Cholesterol + NAD+ <=> 7-Dehydrocholesterol + NADH + H+ (R01451, EC 1.3.1.21). Catalysed by 7-dehydrocholesterol reductase: DHCR7 (122431047). Alternatively: Cholesterol + NADP+ <=> 7-Dehydrocholesterol + NADPH + H+ (R01456, EC 1.3.1.21). Catalysed by 7-dehydrocholesterol reductase: DHCR7.

[Reaction sequence 5]
1) Acetyl-CoA + Oxaloacetate <=> Citrate. Citrate + CoA <=> Acetyl-CoA + H2O + Oxaloacetate (R00351, EC 2.3.3.1). Catalysed by citrate synthase: CS (122427308).
2) Citrate <=> Isocitrate. Citrate <=> cis-Aconitate + H2O (R01325, EC 4.2.1.3). Catalysed by aconitate hydratase: ACO2 (122423078), 122453014. Then: Isocitrate <=> cis-Aconitate + H2O (R01900, EC 4.2.1.3). Catalysed by aconitate hydratase: ACO2, 122453014. Alternatively: Citrate <=> Isocitrate (R01324, EC 4.2.1.3). Catalysed by aconitate hydratase: ACO2, 122453014.

The pathway described above: Metabolic pathways - Cervus canadensis (wapiti)
KEGG pathway ccad01100
Class: Pathway map
